1950488.0 (lanl/friendlyNets): Vitamin B6 metabolism
Organism: Bacteroidales bacterium UBA3543
9 reactions and 6 genes.
The model file names no subsystems; reactions are grouped by the subsystem or pathway that their identifiers have in BiGG, VMH, KEGG or MetaCyc, so a group may be only a fragment of its pathway.

1. NAD-dependent threonine 4-phosphate dehydrogenase, EC 1.1.1.262
   4-(Phosphonooxy)-threonine + NAD <-> 2-Amino-3-oxo-4-phosphonooxybutyrate + NADH + H+  (cytosol)
   Genes: MDA3822424.1

2. 4-phospho-D-erythronate:NAD+ 2-oxidoreductase, EC 1.1.1.290
   4-Phosphoerythronate + NAD <-> 2-Oxo-3-hydroxy-4-phosphobutanoate + NADH + H+  (cytosol)
   Genes: MDA3823150.1

3. O-Phospho-4-hydroxy-L-threonine:2-oxoglutarate aminotransferase, EC 2.6.1.52
   2-Oxoglutarate + 4-(Phosphonooxy)-threonine <-> L-Glutamate + 2-Oxo-3-hydroxy-4-phosphobutanoate  (cytosol)
   Genes: MDA3823593.1

4. ATP:pyridoxal 5'-phosphotransferase, EC 2.7.1.35
   Pyridoxal + ATP -> ADP + Pyridoxal phosphate + H+  (cytosol)
   Genes: MDA3824141.1

5. O-Phospho-4-hydroxy-L-threonine phospho-lyase (adding water), EC 4.2.3.1
   H2O + 4-(Phosphonooxy)-threonine -> 4-Hydroxy-L-threonine + Phosphate  (cytosol)
   Genes: MDA3823918.1

6. ATP:pyridoxine 5'-phosphotransferase, EC 2.7.1.-, 2.7.1.35
   Pyridoxol + ATP -> Pyridoxine phosphate + ADP + H+  (cytosol)
   Genes: MDA3824141.1

7. Pyridoxine 5-phosphate:oxygen oxidoreductase (deaminating), EC 1.4.3.5
   O2 + Pyridoxine phosphate -> Pyridoxal phosphate + H2O2  (cytosol)
   Genes: MDA3821860.1

8. ATP:pyridoxal 5'-phosphotransferase, EC 2.7.1.35
   PM + ATP -> ADP + H+ + Pyridoxamine phosphate  (cytosol)
   Genes: MDA3824141.1

9. Pyridoxamine-5'-phosphate:oxygen oxidoreductase (deaminating), EC 1.4.3.5
   Pyridoxamine phosphate + H2O + O2 -> Pyridoxal phosphate + NH3 + H2O2  (cytosol)
   Genes: MDA3821860.1

Genes: MDA3821860.1, MDA3822424.1, MDA3823150.1, MDA3824141.1, MDA3823918.1, MDA3823593.1